AGORA2 Escherichia coli O127 H6 str E2348 69: Alanine and aspartate metabolism
Organism: Escherichia coli O127 H6 str E2348 69
10 reactions and 14 genes.

- L-alanine <=> D-alanine in the cytosol. Alanine Racemase (EC 5.1.1.1), encoded by 574521.7.1339.peg or 574521.7.4466.peg. Rhea 20252; KEGG R00401; MetaNetX MNXR95693.
- 2 D-alanine + ATP => ADP + D-Alanyl-D-alanine + H+ + phosphate in the cytosol. D-alanine--D-alanine ligase (EC 6.3.2.4), no gene assigned. MetaNetX MNXR614.
- D-alanine + FAD + H2O => FADH2 + Ammonium + Pyruvate in the cytosol. D-Amino acid dehydrogenase (EC 1.4.99.1), encoded by E2348C_RS06965. MetaNetX MNXR82105.
- N(omega)-(L-Arginino)succinate <=> L-arginine + Fumarate in the cytosol. Argininosuccinate Lyase (EC 4.3.2.1), encoded by 574521.7.1304_25.peg or 574521.7.4369_26.peg. Rhea 24023; KEGG R01086; MetaNetX MNXR95948.
- L-aspartate + ATP + L-citrulline => AMP + N(omega)-(L-Arginino)succinate + H+ + Diphosphate in the cytosol. Argininosuccinate Synthase (EC 6.3.4.5), encoded by 574521.7.3526_23.peg. Rhea 10935; KEGG R01954; MetaNetX MNXR95949.
- L-aspartate + ATP + L-glutamine + H2O => AMP + L-asparagine + L-glutamate + H+ + Diphosphate in the cytosol. Asparagine Synthase (Glutamine-Hydrolysing) (EC 6.3.5.4), encoded by 574521.7.599_11.peg. Rhea 12231; KEGG R00578; MetaNetX MNXR96059.
- L-asparagine + H2O => L-aspartate + Ammonium in the cytosol. L-Asparagine Amidohydrolase / Cyanoamino Acid Metabolism / Nitrogen Metabolism Ec:3.5.1.1 Ec:3.5.1.38, encoded by 574521.7.1938_16.peg or 574521.7.3268_15.peg. MetaNetX MNXR81754.
- L-aspartate + ATP + Ammonium => AMP + L-asparagine + H+ + Diphosphate in the cytosol. asparagine synthetase (EC 6.3.1.1), encoded by 574521.7.4134.peg. MetaNetX MNXR81756.
- L-aspartate => Fumarate + Ammonium in the cytosol. L-aspartase (EC 4.3.1.1), encoded by E2348C_RS24040. Rhea 16604; KEGG R00490; MetaNetX MNXR96099.
- 2-Oxoglutarate + L-aspartate <=> L-glutamate + Oxaloacetate in the cytosol. Aspartate Transaminase (EC 2.6.1.1), encoded by 574521.7.2977.peg or 574521.7.4750.peg or 574521.7.948.peg. Rhea 21827; KEGG R00355; MetaNetX MNXR96079.

Genes: 574521.7.1339.peg, 574521.7.4466.peg, 574521.7.1304_25.peg, 574521.7.4369_26.peg, 574521.7.3526_23.peg, 574521.7.599_11.peg, 574521.7.4134.peg, E2348C_RS24040, 574521.7.2977.peg, 574521.7.4750.peg, 574521.7.948.peg, E2348C_RS06965, 574521.7.1938_16.peg, 574521.7.3268_15.peg